tmpcompute (MatheusAmorim7/archivesforfastcore): Transport, Lysosomal
Organism: an organism or community that the file does not name
17 reactions.
The model file names no subsystems; reactions are grouped by the subsystem or pathway that their identifiers have in BiGG, VMH, KEGG or MetaCyc, so a group may be only a fragment of its pathway.

1. Transport reaction
   Arachidonate(l) [lyso] <=> Arachidonate(c) [cyto]

2. Transport reaction
   Palmitate(l) [lyso] <=> Palmitate(c) [cyto]

3. Solute carrier family 27 (fatty acid transporter), member 5 TCDB:4.C.1.1.5 TCDB:4.C.1.1.8
   Stearate(l) [lyso] <=> Stearate(c) [cyto]

4. Vesicular transport
   Linoleate(l) [lyso] => Linoleate(r) [golErMi]

5. Vesicular transport
   Linoleate(l) [lyso] <=> Linoleate(c) [cyto]

6. Vesicular transport
   Cholesterol(l) [lyso] => Cholesterol(c) [cyto]

7. Vesicular transport
   Histidine(l) [lyso] => Histidine(c) [cyto]

8. Facilitated diffusion
   Pi(c) [cyto] <=> Pi(l) [lyso]

9. Vesicular transport
   gamma-Linolenate(l) [lyso] => gamma-Linolenate(r) [golErMi]

10. Vesicular transport
   gamma-Linolenate(l) [lyso] <=> gamma-Linolenate(c) [cyto]

11. Vesicular transport
   Oleate(l) [lyso] => Oleate(r) [golErMi]

12. Vesicular transport
   Oleate(l) [lyso] <=> Oleate(c) [cyto]

13. Vesicular transport
   Palmitolate(l) [lyso] <=> Palmitolate(c) [cyto]

14. Vesicular transport
   Linolenate(l) [lyso] => Linolenate(r) [golErMi]

15. Vesicular transport
   Linolenate(l) [lyso] <=> Linolenate(c) [cyto]

16. Vesicular transport
   Dihomo-gamma-linolenate(l) [lyso] => Dihomo-gamma-linolenate(r) [golErMi]

17. Vesicular transport
   Dihomo-gamma-linolenate(l) [lyso] <=> Dihomo-gamma-linolenate(c) [cyto]